162156.0 (lanl/friendlyNets): Pentose and glucuronate interconversions
Organism: uncultured Bacteroides sp.
20 reactions and 23 genes.
The model file names no subsystems; reactions are grouped by the subsystem or pathway that their identifiers have in BiGG, VMH, KEGG or MetaCyc, so a group may be only a fragment of its pathway.

- D-Ribulose + ATP → ADP + H+ + D-Ribulose5-phosphate in the cytosol. ATP:D-ribulose 5-phosphotransferase (EC 2.7.1.16, 2.7.1.47), encoded by SCJ21370.1.
- 5-Dehydro-4-deoxy-D-glucuronate ⇌ 2,5-Diketo-3-deoxy-D-gluconate in the cytosol. 5-Dehydro-4-deoxy-D-glucuronate ketol-isomerase (EC 5.3.1.17), encoded by SCI60065.1.
- 2-keto-3-deoxygluconate + NAD ⇌ NADH + H+ + 2,5-Diketo-3-deoxy-D-gluconate in the cytosol. 2-Dehydro-3-deoxy-D-gluconate:NAD+ 5-oxidoreductase (EC 1.1.1.125, 1.1.1.127), encoded by SCI60116.1.
- Xylose ⇌ D-Lyxulose in the cytosol. D-xylose aldose-ketose-isomerase (EC 5.3.1.5), encoded by SCJ88437.1.
- D-Lyxulose + ATP → D-Xylulose5-phosphate + ADP + H+ in the cytosol. ATP:D-xylulose 5-phosphotransferase (EC 2.7.1.17), encoded by SCJ88447.1.
- L-ribulose-5-phosphate ⇌ D-Xylulose5-phosphate in the cytosol. L-ribulose-5-phosphate 4-epimerase (EC 5.1.3.4), encoded by SCJ21466.1.
- D-Galacturonate ⇌ D-Tagaturonate in the cytosol. D-Galacturonate aldose-ketose-isomerase (EC 5.3.1.12), encoded by SCJ87936.1.
- D-Altronate + NAD ⇌ NADH + H+ + D-Tagaturonate in the cytosol. D-Altronate:NAD+ 3-oxidoreductase (EC 1.1.1.58), encoded by SCJ87908.1.
- galacturonate ⇌ D-Tagaturonate in the cytosol. D-Galacturonate aldose-ketose-isomerase (EC 5.3.1.12), encoded by SCJ87936.1.
- L-Lyxulose + ATP → L-Xylulose 1-phosphate + ADP + H+ in the cytosol. ATP:L-xylulose 1-phosphotransferase (EC 2.7.1.5), encoded by SCI39858.1.
- D-Altronate → H2O + 2-keto-3-deoxygluconate in the cytosol. D-altronate hydro-lyase (2-dehydro-3-deoxy-D-gluconate-forming) (EC 4.2.1.7), encoded by SCJ99304.1.
- D-Mannonate + NAD ⇌ D-Fructuronate + NADH + H+ in the cytosol. D-Mannonate:NAD+ 5-oxidoreductase (EC 1.1.1.57), encoded by SCJ83121.1 or SCI18273.1.
- Glucuronate ⇌ D-Fructuronate in the cytosol. D-glucuronate aldose-ketose-isomerase (EC 5.3.1.12), encoded by SCJ87936.1.
- L-Lyxitol + NADP ⇌ NADPH + H+ + L-Arabinose in the cytosol. L-Arabitol:NADP+ 1-oxidoreductase (EC 1.1.1.21), encoded by SCJ18663.1.
- L-Arabinose ⇌ L-Ribulose in the cytosol. L-Arabinose aldose-ketose-isomerase (EC 5.3.1.4), encoded by SCJ21412.1.
- ATP + L-Ribulose → ADP + H+ + L-ribulose-5-phosphate in the cytosol. ATP:L-ribulose 5-phosphotransferase (EC 2.7.1.16), encoded by SCJ21370.1.
- D-Mannonate → H2O + 2-keto-3-deoxygluconate in the cytosol. D-mannonate hydro-lyase (EC 4.2.1.8), encoded by SCJ83104.1 or SCI18317.1.
- L-Lyxulose ⇌ L-Lyxose in the cytosol. L-lyxose aldose-ketose-isomerase (EC 5.3.1.-), encoded by SCI39816.1.
- UTP + Glucose-1-phosphate → PPi + UDP-glucose in the cytosol. UTP:alpha-D-glucose-1-phosphate uridylyltransferase (EC 2.7.7.9), no gene assigned.
- UDP-glucose + H2O + 2 NAD ⇌ UDPglucuronate + 2 NADH + 3 H+ in the cytosol. UDP-glucose:NAD+ 6-oxidoreductase (EC 1.1.1.22), encoded by SCJ97978.1 or SCK00802.1 or SCJ98044.1 or SCK00761.1 or SCJ97973.1 or SCJ97004.1.